gly_ana (SBRG/MetPath): Murein Biosynthesis
Organism: Escherichia coli str. K-12 substr. MG1655
15 reactions and 10 genes.

1. Murein polymerizing transglycosylase (MPTG)
   2 Undecaprenyl-diphospho-N-acetylmuramoyl-(N-acetylglucosamine)-L-ala-D-glu-meso-2,6-diaminopimeloyl-D-ala-D-ala [cytosol] -> 2 H+ [cytosol] + 2 Undecaprenyl diphosphate [cytosol] + Two linked disacharide pentapeptide murein units (uncrosslinked, middle of chain) [periplasm]
   Genes: (mrcA [b3396] and murJ [b1069]) or (mrcB [b0149] and murJ [b1069]) or (murJ [b1069] and pbpC [b2519])

2. Murein crosslinking transpeptidase 1A:(A2pm->D-ala) (periplasm) (MCTP1App)
   Two linked disacharide pentapeptide murein units (uncrosslinked, middle of chain) -> D-Alanine + Two disacharide linked murein units, pentapeptide crosslinked tetrapeptide (A2pm->D-ala) (middle of chain)  (periplasm)
   Genes: ftsI [b0084] or mrdA [b0635] or mrcB [b0149] or mrcA [b3396]

3. Murein D,D-carboxypeptidase (murein5px4p) (periplasm) (MDDCP1pp), EC 3.4.16.4
   H2O + Two disacharide linked murein units, pentapeptide crosslinked tetrapeptide (A2pm->D-ala) (middle of chain) -> D-Alanine + Two disacharide linked murein units, tetrapeptide corsslinked tetrapeptide (A2pm->D-ala) (middle of chain)  (periplasm)
   Genes: dacA [b0632] or dacB [b3182] or dacC [b0839] or dacD [b2010]

4. Murein L,D-carboxypeptidase (murein5px4p) (periplasm) (MLDCP1App), EC 3.4.17.13
   H2O + Two disacharide linked murein units, pentapeptide crosslinked tetrapeptide (A2pm->D-ala) (middle of chain) -> D-Alanyl-D-alanine + Two disacharide linked murein units, tripeptide crosslinked tetrapeptide (A2pm->D-ala) (middle of chain)  (periplasm)

5. Murein crosslinking transpeptidase 1B:(A2pm->A2pm) (periplasm) (MCTP1Bpp)
   Two linked disacharide pentapeptide murein units (uncrosslinked, middle of chain) -> D-Alanyl-D-alanine + Two disacharide linked murein units, pentapeptide corsslinked tripeptide (A2pm->A2pm) (middle of chain)  (periplasm)
   Genes: mrcB [b0149] or mrcA [b3396]

6. Murein L,D-carboxypeptidase (murein5px3p) (periplasm) (MLDCP3App), EC 3.4.17.13
   H2O + Two disacharide linked murein units, pentapeptide corsslinked tripeptide (A2pm->A2pm) (middle of chain) -> D-Alanyl-D-alanine + Two disacharide linked murein units, tripeptide crosslinked tripeptide (A2pm->A2pm) (middle of chain)  (periplasm)

7. Murein D,D-carboxypeptidase (murein5p5p) (periplasm) (MDDCP3pp), EC 3.4.16.4
   H2O + Two linked disacharide pentapeptide murein units (uncrosslinked, middle of chain) -> D-Alanine + Two linked disacharide pentapeptide and tetrapeptide murein units (uncrosslinked, middle of chain)  (periplasm)
   Genes: dacA [b0632] or dacB [b3182] or dacC [b0839] or dacD [b2010]

8. Murein D,D-carboxypeptidase (murein5p4p) (periplasm) (MDDCP4pp), EC 3.4.16.4
   H2O + Two linked disacharide pentapeptide and tetrapeptide murein units (uncrosslinked, middle of chain) -> D-Alanine + Two linked disacharide tetrapeptide murein units (uncrosslinked, middle of chain)  (periplasm)
   Genes: dacA [b0632] or dacB [b3182] or dacC [b0839] or dacD [b2010]

9. Murein L,D-carboxypeptidase (murein4p4p) (periplasm) (MLDCP1Bpp), EC 3.4.17.13
   H2O + Two linked disacharide tetrapeptide murein units (uncrosslinked, middle of chain) -> D-Alanine + Two linked disacharide tetrapeptide and tripeptide murein units (uncrosslinked, middle of chain)  (periplasm)

10. Murein L,D-carboxypeptidase (murein4p3p) (periplasm) (MLDCP2Bpp), EC 3.4.17.13
   H2O + Two linked disacharide tetrapeptide and tripeptide murein units (uncrosslinked, middle of chain) -> D-Alanine + Two linked disacharide tripeptide murein units (uncrosslinked, middle of chain)  (periplasm)

11. Murein L,D-carboxypeptidase (murein5p5p) (periplasm) (MLDCP2App), EC 3.4.17.13
   H2O + Two linked disacharide pentapeptide murein units (uncrosslinked, middle of chain) -> D-Alanyl-D-alanine + Two linked disacharide pentapeptide and tripeptide murein units (uncrosslinked, middle of chain)  (periplasm)

12. Murein D,D-carboxypeptidase (murein5p3p) (periplasm) (MDDCP5pp), EC 3.4.16.4
   H2O + Two linked disacharide pentapeptide and tripeptide murein units (uncrosslinked, middle of chain) -> D-Alanine + Two linked disacharide tetrapeptide and tripeptide murein units (uncrosslinked, middle of chain)  (periplasm)
   Genes: dacA [b0632] or dacB [b3182] or dacC [b0839] or dacD [b2010]

13. Murein polymerizing transglycosylase 2 (three linked units) (MPTG2)
   Undecaprenyl-diphospho-N-acetylmuramoyl-(N-acetylglucosamine)-L-ala-D-glu-meso-2,6-diaminopimeloyl-D-ala-D-ala [cytosol] + Two linked disacharide pentapeptide murein units (uncrosslinked, middle of chain) [periplasm] -> H+ [cytosol] + Undecaprenyl diphosphate [cytosol] + Three linked disacharide pentapeptide murein units (uncrosslinked, middle of chain) [periplasm]
   Genes: (mrcA [b3396] and murJ [b1069]) or (mrcB [b0149] and murJ [b1069]) or (murJ [b1069] and pbpC [b2519])

14. Murein crosslinking transpeptidase 1A:(A2pm->D-ala) (periplasm) (MCTP2App)
   Three linked disacharide pentapeptide murein units (uncrosslinked, middle of chain) -> 2 D-Alanine + Three disacharide linked murein units (pentapeptide crosslinked tetrapeptide (A2pm->D-ala) tetrapeptide corsslinked tetrapeptide (A2pm->D-ala)) (middle of chain)  (periplasm)
   Genes: ftsI [b0084] or mrdA [b0635] or mrcA [b3396] or mrcB [b0149]

15. Murein D,D-carboxypeptidase (murein5px4px4p) (periplasm) (MDDCP2pp), EC 3.4.16.4
   H2O + Three disacharide linked murein units (pentapeptide crosslinked tetrapeptide (A2pm->D-ala) tetrapeptide corsslinked tetrapeptide (A2pm->D-ala)) (middle of chain) -> D-Alanine + Three disacharide linked murein units (tetrapeptide crosslinked tetrapeptide (A2pm->D-ala) & tetrapeptide corsslinked tetrapeptide (A2pm->D-ala)) (middle of chain)  (periplasm)
   Genes: dacA [b0632] or dacB [b3182] or dacC [b0839] or dacD [b2010]

Genes: ftsI, mrdA, mrcB, mrcA, dacA, dacB, dacC, dacD, murJ, pbpC